Cholesterol metabolism in Haemophilus parahaemolyticus G321
Subsystem of AGORA2 Haemophilus parahaemolyticus G321, a genome-scale metabolic model of Haemophilus parahaemolyticus G321, version 2.01. It holds 3 reactions and 2 genes.
Reactions are grouped by the subsystem they have in other AGORA2 strains.

reaction | equation | compartment | EC | gene rule | PMID
DMATT: Dimethylallyltranstransferase | Dimethylallyl diphosphate + Isopentenyl diphosphate → Geranyl diphosphate + Diphosphate | cytoplasm | 2.5.1.1 | BN1185_RS08975 and unknown gene and BN1185_RS02825 and unknown gene | -
GRTT: Geranyltranstransferase | Geranyl diphosphate + Isopentenyl diphosphate → Farnesyl diphosphate + Diphosphate | cytoplasm | 2.5.1.10 | BN1185_RS02825 and unknown gene and BN1185_RS08975 and unknown gene | -
FRTT: Farnesyltranstransferase | Farnesyl diphosphate + Isopentenyl diphosphate → 2-trans,6-trans,10-trans-geranylgeranyl diphosphate(3-) + Diphosphate | cytoplasm | 2.5.1.29 | BN1185_RS08975 | -